Path2Models BMID000000140725: genome-scale metabolic model of Rickettsia typhi (strain ATCC VR-144 / Wilmington)
Generated automatically from KEGG and MetaCyc with the SuBliMinaL Toolbox for the Path2Models project (PMID 24180668). The file also holds 522 placeholder transport steps without genes, one for each metabolite, which are not listed.

The model has 380 reactions, 987 metabolites and 184 genes. Metabolites by compartment: intracellular 478, extracellular 476, biomass 33.
The model assigns no subsystems; reactions are grouped by the KEGG pathway of their KEGG reaction, so a group may be only a fragment of its pathway. Arrows are two-way because the pipeline did not curate directions.

Subsystems (reactions, genes):
- Fatty acid biosynthesis: 42, 7
- Pyrimidine metabolism: 28, 27
- Purine metabolism: 27, 24
- Citrate cycle (TCA cycle): 22, 18
- Aminoacyl-tRNA biosynthesis: 22, 25
- Carbon fixation pathways in prokaryotes: 21, 26
- Fatty acid degradation: 19, 3
- Ubiquinone and other terpenoid-quinone biosynthesis: 19, 9
- Pyruvate metabolism: 18, 19
- Valine, leucine and isoleucine degradation: 17, 12
- Fatty acid elongation: 13, 2
- Peptidoglycan biosynthesis: 13, 9
- Butanoate metabolism: 11, 15
- Lysine biosynthesis: 11, 10
- Folate biosynthesis: 11, 5
- Glyoxylate and dicarboxylate metabolism: 10, 9
- Glycine, serine and threonine metabolism: 10, 8
- Glycerophospholipid metabolism: 10, 8
- Lipopolysaccharide biosynthesis: 10, 9
- Biotin metabolism: 10, 5
- Biosynthesis of unsaturated fatty acids: 9, 6
- One carbon pool by folate: 9, 5
- Porphyrin and chlorophyll metabolism: 9, 9
- Carbon fixation in photosynthetic organisms: 8, 5
- Alanine, aspartate and glutamate metabolism: 8, 3
- Valine, leucine and isoleucine biosynthesis: 8, 2
- Amino sugar and nucleotide sugar metabolism: 8, 6
- Reactions with no subsystem: 7, 13
- Propanoate metabolism: 7, 8
- Methane metabolism: 7, 9
- Arginine and proline metabolism: 7, 4
- Cysteine and methionine metabolism: 7, 4
- Phenylalanine, tyrosine and tryptophan biosynthesis: 7, 1
- Glycolysis / Gluconeogenesis: 6, 8
- Cyanoamino acid metabolism: 6, 2
- Phenylalanine metabolism: 6, 2
- Lysine degradation: 5, 4
- D-Glutamine and D-glutamate metabolism: 5, 5
- Nitrogen metabolism: 5, 3
- Tryptophan metabolism: 4, 3
- Benzoate degradation: 4, 3
- Terpenoid backbone biosynthesis: 4, 4
- Glutathione metabolism: 4, 3
- Starch and sucrose metabolism: 4, 2
- Lipoic acid metabolism: 4, 2
- Taurine and hypotaurine metabolism: 3, 4
- Pantothenate and CoA biosynthesis: 3, 3
- Glucosinolate biosynthesis: 3, 1
- Tyrosine metabolism: 3, 1
- Selenocompound metabolism: 3, 3
- Inositol phosphate metabolism: 3, 1
- Geraniol degradation: 2, 1
- Tropane, piperidine and pyridine alkaloid biosynthesis: 2, 1
- Isoquinoline alkaloid biosynthesis: 2, 1
- D-Alanine metabolism: 2, 2
- Streptomycin biosynthesis: 2, 2
- Nicotinate and nicotinamide metabolism: 2, 4
- Limonene and pinene degradation: 2, 1
- Caprolactam degradation: 2, 1
- Sulfur metabolism: 2, 1
- Aminobenzoate degradation: 1, 1
- Synthesis and degradation of ketone bodies: 1, 1
- Polycyclic aromatic hydrocarbon degradation: 1, 1
- Novobiocin biosynthesis: 1, 1
- Pentose and glucuronate interconversions: 1, 1
- Ascorbate and aldarate metabolism: 1, 1
- Fructose and mannose metabolism: 1, 1
- Polyketide sugar unit biosynthesis: 1, 1
- Glycerolipid metabolism: 1, 1
- beta-Alanine metabolism: 1, 1
- Pentose phosphate pathway: 1, 1
- Zeatin biosynthesis: 1, 1
- Phenylpropanoid biosynthesis: 1, 1
- Toluene degradation: 1, 1

Biomass reaction BIOMASS_REACTION: glycine + L-tyrosine zwitterion + L-aspartate(1-) + L-lysinium(1+) + L-threonine zwitterion + L-isoleucine zwitterion + L-leucine zwitterion + L-valine zwitterion + L-argininium(1+) + L-asparagine zwitterion + glutamate(1-) + L-glutamine zwitterion + L-proline + L-histidine zwitterion + L-alanine zwitterion + L-serine + L-cysteine zwitterion + L-methionine zwitterion + L-phenylalanine + L-tryptophan zwitterion + AMP + GMP(3-) + CMP + UMP(2-) + dAMP + dGMP(2-) + dCMP(2-) + dTMP + glycogen + ATP => ADP + phosphate + biomass